A KEGG organism pathway
Organism: Poecilia mexicana (shortfin molly) (Eukaryotes > Animals > Fishes > other Teleostei)
Genes are placed on KEGG's reference pathway by orthology. The organism may not use every step.

[Reaction sequence 1]
1. Glycerone phosphate <=> D-Glyceraldehyde 3-phosphate. D-Glyceraldehyde 3-phosphate <=> Glycerone phosphate (R01015, EC 5.3.1.1). Catalysed by triosephosphate isomerase (TIM): tpi1a (106919933), tpi1b (106927921).
2. D-Glyceraldehyde 3-phosphate <=> 3-Phospho-D-glyceroyl phosphate. D-Glyceraldehyde 3-phosphate + Orthophosphate + NAD+ <=> 3-Phospho-D-glyceroyl phosphate + NADH + H+ (R01061, EC 1.2.1.12). Catalysed by glyceraldehyde 3-phosphate dehydrogenase (phosphorylating): 106919852, gapdh (106921370).
3. 3-Phospho-D-glyceroyl phosphate <=> 3-Phospho-D-glycerate. ATP + 3-Phospho-D-glycerate <=> ADP + 3-Phospho-D-glyceroyl phosphate (R01512, EC 2.7.2.3). Catalysed by phosphoglycerate kinase: pgk1 (106909659).
4. 3-Phospho-D-glycerate <=> 2-Phospho-D-glycerate. 2-Phospho-D-glycerate <=> 3-Phospho-D-glycerate (R01518, EC 5.4.2.11). Catalysed by 2,3-bisphosphoglycerate-dependent phosphoglycerate mutase: pgam1b (106908678), pgam2 (106909846), 106911371, 106916445.
5. 2-Phospho-D-glycerate <=> Phosphoenolpyruvate. 2-Phospho-D-glycerate <=> Phosphoenolpyruvate + H2O (R00658, EC 4.2.1.11). Catalysed by enolase 1/2/3: eno3 (106904638), eno1b (106914931), eno1a (106918536), 106919922, eno2 (106927920); enolase 4: eno4 (106933071).
6. Phosphoenolpyruvate => Pyruvate. ATP + Pyruvate <=> ADP + Phosphoenolpyruvate (R00200, EC 2.7.1.40). Catalysed by pyruvate kinase: pkmb (106908882), pklr (106922009), pkma (106922159).

[Reaction sequence 2]
1. Ammonia => Carbamoyl phosphate. 2 ATP + Ammonia + CO2 + H2O <=> 2 ADP + Orthophosphate + Carbamoyl phosphate (R00149, EC 6.3.4.16). Catalysed by carbamoyl-phosphate synthase (ammonia): cps1 (106918783).
2. Carbamoyl phosphate + L-Ornithine => L-Citrulline. Carbamoyl phosphate + L-Ornithine <=> Orthophosphate + L-Citrulline (R01398, EC 2.1.3.3). Catalysed by ornithine carbamoyltransferase: otc (106930154).
3. L-Citrulline + L-Aspartate => N-(L-Arginino)succinate. ATP + L-Citrulline + L-Aspartate <=> AMP + Diphosphate + N-(L-Arginino)succinate (R01954, EC 6.3.4.5). Catalysed by argininosuccinate synthase: ass1 (106917434).
4. N-(L-Arginino)succinate => L-Arginine + Fumarate. N-(L-Arginino)succinate <=> Fumarate + L-Arginine (R01086, EC 4.3.2.1). Catalysed by argininosuccinate lyase: asl (106907009).
5. L-Arginine => L-Ornithine + Urea. L-Arginine + H2O <=> L-Ornithine + Urea (R00551, EC 3.5.3.1). Catalysed by arginase: arg2 (106922438), arg1 (106924755).

[Reaction sequence 3]
1. D-Fructose 6-phosphate + D-Glyceraldehyde 3-phosphate <=> D-Erythrose 4-phosphate + D-Xylulose 5-phosphate (R01067, EC 2.2.1.1). Catalysed by transketolase: tkta (106918047), tkt (106920070), tktb (106931689).
2. D-Erythrose 4-phosphate + D-Fructose 6-phosphate <=> Sedoheptulose 7-phosphate + D-Glyceraldehyde 3-phosphate. Sedoheptulose 7-phosphate + D-Glyceraldehyde 3-phosphate <=> D-Erythrose 4-phosphate + D-Fructose 6-phosphate (R08575, EC 2.2.1.2). Catalysed by transaldolase: taldo1 (106923028).
3. Sedoheptulose 7-phosphate + D-Glyceraldehyde 3-phosphate <=> D-Ribose 5-phosphate + D-Xylulose 5-phosphate (R01641, EC 2.2.1.1). Catalysed by transketolase: tkta, tkt, tktb.
4. D-Xylulose 5-phosphate <=> D-Ribulose 5-phosphate. D-Ribulose 5-phosphate <=> D-Xylulose 5-phosphate (R01529, EC 5.1.3.1). Catalysed by ribulose-phosphate 3-epimerase: rpe (106919839).
5. D-Ribulose 5-phosphate <=> D-Ribose 5-phosphate. D-Ribose 5-phosphate <=> D-Ribulose 5-phosphate (R01056, EC 5.3.1.6). Catalysed by ribose 5-phosphate isomerase A: rpia (106904322).

[Reaction sequence 4]
1. Oxaloacetate + Acetyl-CoA => Citrate. Citrate + CoA <=> Acetyl-CoA + H2O + Oxaloacetate (R00351, EC 2.3.3.1). Catalysed by citrate synthase: cs (106917054).
2. Citrate => Isocitrate. Citrate <=> cis-Aconitate + H2O (R01325, EC 4.2.1.3). Catalysed by aconitate hydratase: aco1 (106909656), aco2 (106930075), aco2 (106930566). Then: Isocitrate <=> cis-Aconitate + H2O (R01900, EC 4.2.1.3). Catalysed by aconitate hydratase: aco1, aco2. Alternatively: Citrate <=> Isocitrate (R01324, EC 4.2.1.3). Catalysed by aconitate hydratase: aco1, aco2.
3. Isocitrate => 2-Oxoglutarate. Isocitrate + NADP+ <=> Oxalosuccinate + NADPH + H+ (R01899, EC 1.1.1.42). Catalysed by isocitrate dehydrogenase: idh1 (106917647), idh2 (106921438), 106931419. Then: Oxalosuccinate <=> 2-Oxoglutarate + CO2 (R00268, EC 1.1.1.42). Catalysed by isocitrate dehydrogenase: idh1, idh2, 106931419. Alternatively: Isocitrate + NADP+ <=> 2-Oxoglutarate + CO2 + NADPH + H+ (R00267, EC 1.1.1.42). Catalysed by isocitrate dehydrogenase: idh1, idh2, 106931419. Alternatively: Isocitrate + NAD+ <=> 2-Oxoglutarate + CO2 + NADH + H+ (R00709, EC 1.1.1.41). Catalysed by isocitrate dehydrogenase (NAD+): 106905448, idh3g (106914953), idh3a (106926795), idh3b (106927197).

[Reaction sequence 5]
1. 3-Phospho-D-glycerate <=> 3-Phosphonooxypyruvate. 3-Phospho-D-glycerate + NAD+ <=> 3-Phosphonooxypyruvate + NADH + H+ (R01513, EC 1.1.1.95). Catalysed by D-3-phosphoglycerate dehydrogenase / 2-oxoglutarate reductase: phgdh (106923208).
2. 3-Phosphonooxypyruvate <=> O-Phospho-L-serine. O-Phospho-L-serine + 2-Oxoglutarate <=> 3-Phosphonooxypyruvate + L-Glutamate (R04173, EC 2.6.1.52). Catalysed by phosphoserine aminotransferase: psat1 (106925953).
3. O-Phospho-L-serine => L-Serine. O-Phospho-L-serine + H2O <=> L-Serine + Orthophosphate (R00582, EC 3.1.3.3). Catalysed by phosphoserine phosphatase: psph (106927277).

[Reaction sequence 6]
1. L-Glutamate => L-Glutamyl 5-phosphate. ATP + L-Glutamate <=> ADP + L-Glutamyl 5-phosphate (R00239, EC 2.7.2.11). Catalysed by delta-1-pyrroline-5-carboxylate synthetase: 106907288, aldh18a1 (106920907).
2. L-Glutamyl 5-phosphate => L-Glutamate 5-semialdehyde. L-Glutamate 5-semialdehyde + Orthophosphate + NADP+ <=> L-Glutamyl 5-phosphate + NADPH + H+ (R03313, EC 1.2.1.41). Catalysed by delta-1-pyrroline-5-carboxylate synthetase: 106907288, aldh18a1.
3. L-Glutamate 5-semialdehyde => (S)-1-Pyrroline-5-carboxylate. L-Glutamate 5-semialdehyde <=> (S)-1-Pyrroline-5-carboxylate + H2O (R03314). Non-enzymatic.
4. (S)-1-Pyrroline-5-carboxylate => L-Proline. L-Proline + NADP+ <=> (S)-1-Pyrroline-5-carboxylate + NADPH + H+ (R01251, EC 1.5.1.2). Catalysed by pyrroline-5-carboxylate reductase: pycr3 (106914411), pycr1b (106917547), pycr1a (106920090).

[Reaction sequence 7]
1. L-Serine + L-Homocysteine => L-Cystathionine. L-Serine + L-Homocysteine <=> L-Cystathionine + H2O (R01290, EC 4.2.1.22). Catalysed by cystathionine beta-synthase: cbsb (106927576), 106929518, 106930167.
2. L-Cystathionine => L-Cysteine. L-Cystathionine + H2O <=> L-Cysteine + Ammonia + 2-Oxobutanoate (R01001, EC 4.4.1.1). Catalysed by cystathionine gamma-lyase: cth (106930558).

[Further reactions]
  3-Methyl-2-oxobutanoic acid <=> L-Valine. L-Valine + 2-Oxoglutarate <=> 3-Methyl-2-oxobutanoic acid + L-Glutamate (R01214, EC 2.6.1.42). Catalysed by branched-chain amino acid aminotransferase: bcat2 (106925714), bcat1 (106929491).
  (S)-3-Methyl-2-oxopentanoic acid <=> L-Isoleucine. L-Isoleucine + 2-Oxoglutarate <=> (S)-3-Methyl-2-oxopentanoic acid + L-Glutamate (R02199, EC 2.6.1.42). Catalysed by branched-chain amino acid aminotransferase: bcat2, bcat1.
  L-Homocysteine => L-Methionine. 5-Methyltetrahydrofolate + L-Homocysteine <=> Tetrahydrofolate + L-Methionine (R00946, EC 2.1.1.13). Catalysed by 5-methyltetrahydrofolate--homocysteine methyltransferase: mtr (106909143).
  L-Glutamate => N-Acetyl-L-glutamate. Acetyl-CoA + L-Glutamate <=> CoA + N-Acetyl-L-glutamate (R00259, EC 2.3.1.1). Catalysed by N-acetylglutamate synthase: nags (106909723).
  L-Threonine => 2-Oxobutanoate. L-Threonine <=> 2-Oxobutanoate + Ammonia (R00996, EC 4.3.1.19). Catalysed by threonine dehydratase: 106909290; L-serine/L-threonine ammonia-lyase: sdsl (106904040), sds (106921227).
  L-Methionine => S-Adenosyl-L-methionine. Orthophosphate + Diphosphate + S-Adenosyl-L-methionine <=> ATP + L-Methionine + H2O (R00177, EC 2.5.1.6). Catalysed by S-adenosylmethionine synthetase: mat1a (106918073), mat2b (106918544), mat2aa (106925487), mat2al (106926927), 106929478, mat2ab (106929653).
  N-Acetylornithine => L-Ornithine. N-Acetylornithine + H2O <=> Acetate + L-Ornithine (R00669, EC 3.5.1.14). Catalysed by aminoacylase: acy1 (106914943).
  D-Fructose 6-phosphate <=> D-Fructose 1,6-bisphosphate. ATP + D-Fructose 6-phosphate <=> ADP + D-Fructose 1,6-bisphosphate (R00756, EC 2.7.1.11). Catalysed by 6-phosphofructokinase 1: 106905191, pfkpa (106911645), pfkmb (106924386), pfkla (106927885), pfkma (106931378).
  D-Fructose 1,6-bisphosphate <=> D-Glyceraldehyde 3-phosphate. D-Fructose 1,6-bisphosphate <=> Glycerone phosphate + D-Glyceraldehyde 3-phosphate (R01068, EC 4.1.2.13). Catalysed by fructose-bisphosphate aldolase, class I: 106909826, aldoca (106912665), 106913095, aldob (106920325), aldocb (106921163).
  Phenylpyruvate => L-Phenylalanine. L-Phenylalanine + 2-Oxoglutarate <=> Phenylpyruvate + L-Glutamate (R00694, EC 2.6.1.1). Catalysed by aspartate aminotransferase, cytoplasmic: got1 (106916429), 106927082; aspartate aminotransferase, mitochondrial: got2b (106921977).
  3-(4-Hydroxyphenyl)pyruvate => L-Tyrosine. L-Tyrosine + 2-Oxoglutarate <=> 3-(4-Hydroxyphenyl)pyruvate + L-Glutamate (R00734, EC 2.6.1.1). Catalysed by aspartate aminotransferase, cytoplasmic: got1, 106927082; aspartate aminotransferase, mitochondrial: got2b.
  D-Ribose 5-phosphate => 5-Phospho-alpha-D-ribose 1-diphosphate. ATP + D-Ribose 5-phosphate <=> AMP + 5-Phospho-alpha-D-ribose 1-diphosphate (R01049, EC 2.7.6.1). Catalysed by ribose-phosphate pyrophosphokinase: prps2 (106924955), prps1b (106926322).
  Pyruvate => Oxaloacetate. ATP + Pyruvate + HCO3- <=> ADP + Orthophosphate + Oxaloacetate (R00344, EC 6.4.1.1). Catalysed by pyruvate carboxylase: pcxb (106925483).
  L-Aspartate <=> Oxaloacetate. L-Aspartate + 2-Oxoglutarate <=> Oxaloacetate + L-Glutamate (R00355, EC 2.6.1.1). Catalysed by aspartate aminotransferase, cytoplasmic: got1, 106927082; aspartate aminotransferase, mitochondrial: got2b.
  L-Aspartate => L-Asparagine. ATP + L-Aspartate + L-Glutamine + H2O <=> AMP + Diphosphate + L-Asparagine + L-Glutamate (R00578, EC 6.3.5.4). Catalysed by asparagine synthase (glutamine-hydrolysing): asns (106921153).
  L-Glutamate => L-Glutamine. ATP + L-Glutamate + Ammonia <=> ADP + Orthophosphate + L-Glutamine (R00253, EC 6.3.1.2). Catalysed by glutamine synthetase: 106906227, 106911231, glulb (106920126), glula (106929028).
  L-Threonine <=> Glycine. L-Threonine <=> Glycine + Acetaldehyde (R00751, EC 4.1.2.48). Catalysed by threonine aldolase: tha1 (106927483).
  Glycine <=> L-Serine. 5,10-Methylenetetrahydrofolate + Glycine + H2O <=> Tetrahydrofolate + L-Serine (R00945, EC 2.1.2.1). Catalysed by glycine hydroxymethyltransferase: shmt2 (106909932), 106924114, 106933454, shmt1 (106933460).
  L-Serine => Pyruvate. L-Serine <=> Pyruvate + Ammonia (R00220, EC 4.3.1.17, 4.3.1.19). Catalysed by threonine dehydratase: 106909290; L-serine/L-threonine ammonia-lyase: sdsl, sds.
  2-Oxoglutarate <=> L-Glutamate. L-Alanine + 2-Oxoglutarate <=> Pyruvate + L-Glutamate (R00258, EC 2.6.1.2). Catalysed by alanine transaminase: 106919106, 106919109, 106919110, si:ch211-217a12.1 (106919746), gpt (106924537), 106930998.
  (S)-1-Pyrroline-5-carboxylate => L-Proline. L-Proline + NAD+ <=> (S)-1-Pyrroline-5-carboxylate + NADH + H+ (R01248, EC 1.5.1.2). Catalysed by pyrroline-5-carboxylate reductase: pycr3, pycr1b, pycr1a.
  L-Phenylalanine => L-Tyrosine. Tetrahydrobiopterin + L-Phenylalanine + Oxygen <=> Dihydrobiopterin + L-Tyrosine + H2O (R01795, EC 1.14.16.1). Catalysed by phenylalanine-4-hydroxylase: pah (106925438).
  L-Leucine <=> 4-Methyl-2-oxopentanoate. L-Leucine + 2-Oxoglutarate <=> 4-Methyl-2-oxopentanoate + L-Glutamate (R01090, EC 2.6.1.42). Catalysed by branched-chain amino acid aminotransferase: bcat2, bcat1.

The pathway described above: Biosynthesis of amino acids - Poecilia mexicana (shortfin molly)
KEGG pathway pmei01230
Class: Pathway map

[Modules complete in this genome]
  Serine biosynthesis, glycerate-3P => serine (M00020)
  Urea cycle (M00029)
  Cysteine biosynthesis, homocysteine + serine => cysteine (M00338)
  Citrate cycle, first carbon oxidation, oxaloacetate => 2-oxoglutarate (M00010)
  Glycolysis, core module involving three-carbon compounds (M00002)
  PRPP biosynthesis, ribose-5P => PRPP (M00005)
  Pentose phosphate pathway, non-oxidative phase, fructose-6P => ribose-5P (M00007)
  Proline biosynthesis, glutamate => proline (M00015)
  Arginine biosynthesis, ornithine => arginine (M00844)
